A KEGG organism pathway
Organism: Staphylococcus aureus subsp. aureus SA40 (CA-MRSA) (Prokaryotes > Bacteria > Bacilli > Staphylococcus)
The steps and any description are KEGG's general ones. This genome's genes are matched to them by orthology.

Reaction sequence 1
(1) Dimethylallyl diphosphate + Isopentenyl diphosphate => Geranyl diphosphate. Dimethylallyl diphosphate + Isopentenyl diphosphate <=> Diphosphate + Geranyl diphosphate (R01658, EC 2.5.1.1). Catalysed by geranylgeranyl diphosphate synthase, type II: SA40_1393.
(2) Geranyl diphosphate + Isopentenyl diphosphate => trans,trans-Farnesyl diphosphate. Geranyl diphosphate + Isopentenyl diphosphate <=> Diphosphate + trans,trans-Farnesyl diphosphate (R02003, EC 2.5.1.10). Catalysed by geranylgeranyl diphosphate synthase, type II: SA40_1393.
(3) trans,trans-Farnesyl diphosphate + Isopentenyl diphosphate => Geranylgeranyl diphosphate. trans,trans-Farnesyl diphosphate + Isopentenyl diphosphate <=> Diphosphate + Geranylgeranyl diphosphate (R02061, EC 2.5.1.29). Catalysed by geranylgeranyl diphosphate synthase, type II: SA40_1393.

Reaction sequence 2 (genes listed for only part of it)
(1) Acetyl-CoA <=> Acetoacetyl-CoA. 2 Acetyl-CoA <=> CoA + Acetoacetyl-CoA (R00238, EC 2.3.1.9). Catalysed by acetyl-CoA C-acetyltransferase: thl (SA40_0310), SA40_0516.
(2) Acetoacetyl-CoA + Acetyl-CoA => (S)-3-Hydroxy-3-methylglutaryl-CoA. (S)-3-Hydroxy-3-methylglutaryl-CoA + CoA <=> Acetyl-CoA + H2O + Acetoacetyl-CoA (R01978, EC 2.3.3.10). Catalysed by hydroxymethylglutaryl-CoA synthase: mvaS (SA40_2298).
(3) (S)-3-Hydroxy-3-methylglutaryl-CoA => (R)-Mevalonate. Reaction R02082. No gene is listed for this step.
(4) (R)-Mevalonate => (R)-5-Phosphomevalonate. ATP + (R)-Mevalonate <=> ADP + (R)-5-Phosphomevalonate (R02245, EC 2.7.1.36). Catalysed by mevalonate kinase: mvaK1 (SA40_0531).
(5) (R)-5-Phosphomevalonate => (R)-5-Diphosphomevalonate. ATP + (R)-5-Phosphomevalonate <=> ADP + (R)-5-Diphosphomevalonate (R03245, EC 2.7.4.2). Catalysed by phosphomevalonate kinase: mvaK2 (SA40_0533).
(6) (R)-5-Diphosphomevalonate => Isopentenyl diphosphate. ATP + (R)-5-Diphosphomevalonate <=> ADP + Orthophosphate + Isopentenyl diphosphate + CO2 (R01121, EC 4.1.1.33). Catalysed by diphosphomevalonate decarboxylase: mvaD (SA40_0532).
(7) Isopentenyl diphosphate <=> Dimethylallyl diphosphate (R01123, EC 5.3.3.2). Catalysed by isopentenyl-diphosphate Delta-isomerase: fni (SA40_2091).

Further reactions
- (S)-3-Hydroxy-3-methylglutaryl-CoA <=> (R)-Mevalonate. (R)-Mevalonate + CoA + 2 NAD+ <=> (S)-3-Hydroxy-3-methylglutaryl-CoA + 2 NADH + 2 H+ (R02081, EC 1.1.1.88). Catalysed by hydroxymethylglutaryl-CoA reductase: mvaA (SA40_2297).
- 4-(Cytidine 5'-diphospho)-2-C-methyl-D-erythritol => 2-Phospho-4-(cytidine 5'-diphospho)-2-C-methyl-D-erythritol. 4-(Cytidine 5'-diphospho)-2-C-methyl-D-erythritol + ATP <=> 2-Phospho-4-(cytidine 5'-diphospho)-2-C-methyl-D-erythritol + ADP (R05634, EC 2.7.1.148). Catalysed by 4-diphosphocytidyl-2-C-methyl-D-erythritol kinase: ispE (SA40_0433).
- trans,trans-Farnesyl diphosphate => di-trans,poly-cis-Undecaprenyl diphosphate. trans,trans-Farnesyl diphosphate + 8 Isopentenyl diphosphate <=> di-trans,poly-cis-Undecaprenyl diphosphate + 8 Diphosphate (R06447, EC 2.5.1.31). Catalysed by undecaprenyl diphosphate synthase: uppS (SA40_1133).
- trans,trans-Farnesyl diphosphate => all-trans-Heptaprenyl diphosphate. trans,trans-Farnesyl diphosphate + 4 Isopentenyl diphosphate <=> all-trans-Heptaprenyl diphosphate + 4 Diphosphate (R09247, EC 2.5.1.30). Catalysed by heptaprenyl diphosphate synthase component 1: SA40_1345; heptaprenyl diphosphate synthase component 2: SA40_1343.

The pathway described above: Terpenoid backbone biosynthesis - Staphylococcus aureus subsp. aureus SA40 (CA-MRSA)
KEGG pathway saus00900
Class: Metabolism > Metabolism of terpenoids and polyketides

Modules complete in this genome
- C10-C20 isoprenoid biosynthesis, bacteria (M00364)
